agita_genomic (mishakula-group/Dechloromonas_agitata_GSM): S-methyl-5-thio-alpha-D-ribose 1-phosphate degradation II
Organism: an organism or community that the file does not name
5 reactions and 5 genes.

1. O-acetyl-L-homoserine:methanethiol 3-amino-3-carboxypropyltransferase (AHSERL), EC 2.5.1.49
   MTTL-c0 + O-Acetyl-L-homoserine-c0 -> H+-c0 + L-Methionine-c0 + Acetate-c0  (cytosol)
   Genes: NZ_KI912532_1_3148521_3149789 or NZ_KI912532_1_90065_88902

2. O-acetyl-L-homoserine:hydrogen sulfide S-(3-amino-3-carboxypropyl)transferase (AHHST), EC 2.5.1.49
   O-Acetyl-L-homoserine-c0 + H2S-c0 -> Acetate-c0 + Homocysteine-c0  (cytosol)
   Genes: NZ_KI912532_1_3148521_3149789 or NZ_KI912532_1_90065_88902

3. 5-Methylthio-5-deoxy-D-ribose-1-phosphate ketol-isomerase (MTRI), EC 5.3.1.23
   methylthioribose-1-phosphate-c0 <-> methylthioribulose-1-phosphate-c0  (cytosol)
   Genes: NZ_KI912532_1_1819393_1818320

4. O3-acetyl-L-serine:thiosulfate 2-amino-2-carboxyethyltransferase (reducing, L-cysteine-forming) (AHSERL4), EC 2.5.1.47
   H2S2O3-c0 + O-Acetyl-L-serine-c0 + trdrd-c0 -> H+-c0 + Acetate-c0 + L-Cysteine-c0 + Sulfite-c0 + trdox-c0  (cytosol)
   Genes: NZ_KI912532_1_3148521_3149789 or NZ_KI912532_1_3300241_3299729 or NZ_KI912532_1_90065_88902 or NZ_KI912532_1_979589_978666

5. S-methyl-5-thioribose-1-phosphate isomerase (rxn39251_c0), EC 5.3.1.23
   5-Deoxyribose-1-phosphate <-> 5-deoxy-D-ribulose-1-phosphate-c0  (cytosol)
   Genes: NZ_KI912532_1_1819393_1818320

Genes: NZ_KI912532_1_3148521_3149789, NZ_KI912532_1_90065_88902, NZ_KI912532_1_1819393_1818320, NZ_KI912532_1_3300241_3299729, NZ_KI912532_1_979589_978666